A KEGG organism pathway
Organism: Streptococcus thermophilus JIM 8232 (Prokaryotes > Bacteria > Bacilli > Streptococcus)
Projected from a reference pathway through KEGG orthologs, so not all of it need apply to this organism.
Only part of this genome's gene assignments is listed here.

## Reaction sequence 1
1) D-Glucose 1-phosphate => dTDP-glucose. dTTP + D-Glucose 1-phosphate <=> Diphosphate + dTDP-glucose (R02328, EC 2.7.7.24). Catalysed by glucose-1-phosphate thymidylyltransferase: rmlA (STH8232_1467).
2) dTDP-glucose => dTDP-4-oxo-6-deoxy-D-glucose. dTDP-glucose <=> dTDP-4-oxo-6-deoxy-D-glucose + H2O (R06513, EC 4.2.1.46). Catalysed by dTDP-glucose 4,6-dehydratase: rmlB (STH8232_1465).
3) dTDP-4-oxo-6-deoxy-D-glucose <=> dTDP-4-dehydro-beta-L-rhamnose (R06514, EC 5.1.3.13). Catalysed by dTDP-4-dehydrorhamnose 3,5-epimerase: rmlC (STH8232_1466).
4) dTDP-4-dehydro-beta-L-rhamnose => dTDP-L-rhamnose. dTDP-L-rhamnose + NADP+ <=> dTDP-4-dehydro-beta-L-rhamnose + NADPH + H+ (R02777, EC 1.1.1.133). Catalysed by dTDP-4-dehydrorhamnose reductase: rmlD (STH8232_1705).

The pathway described above: Polyketide sugar unit biosynthesis - Streptococcus thermophilus JIM 8232
KEGG pathway stu00523
Class: Metabolism > Metabolism of terpenoids and polyketides

## Modules complete in this genome
- dTDP-L-Rha biosynthesis, Glc-1P => dTDP-L-Rha (M00793)
